EMBL GEMs Klebsiella aerogenes KCTC 2190: Purine and Pyrimidine Biosynthesis
Organism: Klebsiella aerogenes KCTC 2190
25 reactions and 26 genes.
The model file names no subsystems; reactions are grouped by the subsystem or pathway that their identifiers have in BiGG, VMH, KEGG or MetaCyc, so a group may be only a fragment of its pathway.

reaction | equation | compartment | EC | gene rule | PMID
AIRC3: Phosphoribosylaminoimidazole carboxylase (mutase rxn) | 5-amino-1-(5-phospho-D-ribosyl)imidazole-4-carboxylate <=> 5-phosphoribosyl-5-carboxyaminoimidazole | cytosol | 5.4.99.18 | YP_004592817.1 | -
ASPCT: Aspartate carbamoyltransferase | L-Aspartate + Carbamoyl phosphate => N-Carbamoyl-L-aspartate + H+ + Phosphate | cytosol | 2.1.3.2 | YP_004592142.1 or (YP_004592141.1 and YP_004592142.1) | -
DHORTS: Dihydroorotase | (S)-Dihydroorotate + H2O <=> N-Carbamoyl-L-aspartate + H+ | cytosol | 3.5.2.3 | YP_004592279.1 or YP_004593448.1 | -
CTPS2: CTP synthase (glutamine) | ATP + L-Glutamine + H2O + UTP => ADP + CTP + L-Glutamate + 2 H+ + Phosphate | cytosol | 6.3.4.2 | YP_004590605.1 or YP_004594536.1 | -
DHORD2: Dihydoorotic acid dehydrogenase (quinone8) | (S)-Dihydroorotate + Ubiquinone-8 => Orotate + Ubiquinol-8 | cytosol | - | YP_004593250.1 | -
ORPT: Orotate phosphoribosyltransferase | Orotidine 5'-phosphate + Diphosphate <=> Orotate + 5-Phospho-alpha-D-ribose 1-diphosphate | cytosol | 2.4.2.10 | YP_004591485.1 | -
GLUPRT: Glutamine phosphoribosyldiphosphate amidotransferase | L-Glutamine + H2O + 5-Phospho-alpha-D-ribose 1-diphosphate => L-Glutamate + Diphosphate + 5-Phospho-beta-D-ribosylamine | cytosol | 2.4.2.14 | YP_004595084.1 | -
PRAGSr: Phosphoribosylglycinamide synthase | ATP + Glycine + 5-Phospho-beta-D-ribosylamine <=> ADP + N1-(5-Phospho-D-ribosyl)glycinamide + H+ + Phosphate | cytosol | 6.3.4.13 | YP_004591850.1 | -
GARFT: Phosphoribosylglycinamide formyltransferase | 10-Formyltetrahydrofolate + N1-(5-Phospho-D-ribosyl)glycinamide <=> N2-Formyl-N1-(5-phospho-D-ribosyl)glycinamide + H+ + 5,6,7,8-Tetrahydrofolate | cytosol | 2.1.2.2 | YP_004590336.1 or YP_004594822.1 | -
PRFGS: Phosphoribosylformylglycinamidine synthase | ATP + N2-Formyl-N1-(5-phospho-D-ribosyl)glycinamide + L-Glutamine + H2O => ADP + 2-(Formamido)-N1-(5-phospho-D-ribosyl)acetamidine + L-Glutamate + H+ + Phosphate | cytosol | 6.3.5.3 | YP_004590389.1 | -
PRAIS: Phosphoribosylaminoimidazole synthase | ATP + 2-(Formamido)-N1-(5-phospho-D-ribosyl)acetamidine => ADP + 5-amino-1-(5-phospho-D-ribosyl)imidazole + 2 H+ + Phosphate | cytosol | 6.3.3.1 | YP_004590335.1 | -
AIRC2: Phosphoribosylaminoimidazole carboxylase | 5-amino-1-(5-phospho-D-ribosyl)imidazole + ATP + Bicarbonate => 5-phosphoribosyl-5-carboxyaminoimidazole + ADP + H+ + Phosphate | cytosol | 6.3.4.18 | YP_004592816.1 | -
AICART: Phosphoribosylaminoimidazolecarboxamide formyltransferase | 10-Formyltetrahydrofolate + 5-Amino-1-(5-Phospho-D-ribosyl)imidazole-4-carboxamide <=> 5-Formamido-1-(5-phospho-D-ribosyl)imidazole-4-carboxamide + 5,6,7,8-Tetrahydrofolate | cytosol | 2.1.2.3 | YP_004591851.1 | -
IMPC: IMP cyclohydrolase | H2O + IMP <=> 5-Formamido-1-(5-phospho-D-ribosyl)imidazole-4-carboxamide | cytosol | 3.5.4.10 | YP_004591851.1 | -
GART: GAR transformylase-T | ATP + Formate + N1-(5-Phospho-D-ribosyl)glycinamide => ADP + N2-Formyl-N1-(5-phospho-D-ribosyl)glycinamide + H+ + Phosphate | cytosol | 2.1.2.- | YP_004594737.1 or YP_004594822.1 | -
DHORD5: Dihydroorotic acid (menaquinone-8) | (S)-Dihydroorotate + Menaquinone 8 => Menaquinol 8 + Orotate | cytosol | - | YP_004593250.1 | -
OMPDC: Orotidine-5'-phosphate decarboxylase | H+ + Orotidine 5'-phosphate => CO2 + UMP | cytosol | 4.1.1.23 | YP_004594445.1 | -
PRASCSi: Phosphoribosylaminoimidazolesuccinocarboxamide synthase | 5-amino-1-(5-phospho-D-ribosyl)imidazole-4-carboxylate + L-Aspartate + ATP => (S)-2-[5-Amino-1-(5-phospho-D-ribosyl)imidazole-4-carboxamido]succinate + ADP + H+ + Phosphate | cytosol | 6.3.2.6 | YP_004590321.1 | -
ADSL2r: Adenylosuccinate lyase | (S)-2-[5-Amino-1-(5-phospho-D-ribosyl)imidazole-4-carboxamido]succinate <=> 5-Amino-1-(5-Phospho-D-ribosyl)imidazole-4-carboxamide + Fumarate | cytosol | 4.3.2.2 | YP_004593503.1 | -
ADSL1r: Adenylsuccinate lyase | N6-(1,2-Dicarboxyethyl)-AMP <=> AMP + Fumarate | cytosol | 4.3.2.2 | YP_004593503.1 | -
ADSS: Adenylosuccinate synthase | L-Aspartate + GTP + IMP => N6-(1,2-Dicarboxyethyl)-AMP + GDP + 2 H+ + Phosphate | cytosol | 6.3.4.4 | YP_004592066.1 | -
GMPR: GMP reductase | GMP + 2 H+ + NADPH => IMP + NADP+ + Ammonium | cytosol | 1.7.1.7 | YP_004592458.1 | -
IMPD: IMP dehydrogenase | H2O + IMP + NAD+ => H+ + NADH + Xanthosine 5'-phosphate | cytosol | 1.1.1.205 | YP_004590350.1 | -
GMPS: GMP synthase | ATP + Ammonium + Xanthosine 5'-phosphate => AMP + GMP + 2 H+ + Diphosphate | cytosol | 6.3.5.2 | YP_004590296.1 | -
GMPS2: GMP synthase | ATP + L-Glutamine + H2O + Xanthosine 5'-phosphate => AMP + L-Glutamate + GMP + 2 H+ + Diphosphate | cytosol | 6.3.5.2 | YP_004590296.1 or YP_004590349.1 | -

Genes: YP_004593503.1, YP_004592066.1, YP_004591851.1, YP_004592816.1, YP_004592817.1, YP_004592142.1, YP_004592141.1, YP_004590605.1, YP_004594536.1, YP_004593250.1, YP_004592279.1, YP_004593448.1, YP_004590336.1, YP_004594822.1, YP_004594737.1, YP_004595084.1, YP_004592458.1, YP_004590296.1, YP_004590349.1, YP_004590350.1, YP_004594445.1, YP_004591485.1, YP_004591850.1, YP_004590335.1, YP_004590321.1, YP_004590389.1